L-arabinose degradation I in an organism or community that the file does not name
Subsystem of DF (cumbof/muODE), a genome-scale metabolic model of an organism or community that the file does not name. It holds 4 reactions and 2 genes.

- L-Arabinose ⇌ L-Ribulose in the cytosol. L-Arabinose aldose-ketose-isomerase (EC 5.3.1.4), encoded by CP102279_1_400.
- beta-L-Arabinose ⇌ L-Ribulose in the cytosol. L-Arabinose aldose-ketose-isomerase (EC 5.3.1.4), encoded by CP102279_1_400.
- alpha-L-Arabinose ⇌ L-Ribulose in the cytosol. L-Arabinose aldose-ketose-isomerase (EC 5.3.1.4), encoded by CP102279_1_400.
- L-ribulose-5-phosphate ⇌ D-Xylulose5-phosphate in the cytosol. L-ribulose-5-phosphate 4-epimerase (EC 5.1.3.4), encoded by CP102279_1_402.